Cardiolipin Biosynthesis CL(a-13:0/i-13:0/18:2(9Z,11Z)/i-15:0)[rac] (PW587857)

Organism: Bos taurus
Category: Metabolic
Propagated by homology from PW386391

Description
Cardiolipin (CL) is an important component of the inner mitochondrial membrane where it constitutes about 20% of the total lipid composition. It is essential for the optimal function of numerous enzymes that are involved in mitochondrial energy metabolism (Wikipedia). Cardiolipin biosynthesis occurs mainly in the mitochondria, but there also exists an alternative synthesis route for CDP-diacylglycerol that takes place in the endoplasmic reticulum. This second route may supplement this pathway. All membrane-localized enzymes are coloured dark green in the image. First, dihydroxyacetone phosphate (or glycerone phosphate) from glycolysis is used by the cytosolic enzyme glycerol-3-phosphate dehydrogenase [NAD(+)] to synthesize sn-glycerol 3-phosphate. Second, the mitochondrial outer membrane enzyme glycerol-3-phosphate acyltransferase esterifies an acyl-group to the sn-1 position of sn-glycerol 3-phosphate to form 1-acyl-sn-glycerol 3-phosphate (lysophosphatidic acid or LPA). Third, the enzyme 1-acyl-sn-glycerol-3-phosphate acyltransferase converts LPA into phosphatidic acid (PA or 1,2-diacyl-sn-glycerol 3-phosphate) by esterifying an acyl-group to the sn-2 position of the glycerol backbone. PA is then transferred to the inner mitochondrial membrane to continue cardiolipin synthesis. Fourth, magnesium-dependent phosphatidate cytidylyltransferase catalyzes the conversion of PA into CDP-diacylglycerol. Fifth, CDP-diacylglycerol--glycerol-3-phosphate 3-phosphatidyltransferase synthesizes phosphatidylglycerophosphate (PGP). Sixth, phosphatidylglycerophosphatase and protein-tyrosine phosphatase dephosphorylates PGP to form phosphatidylglycerol (PG). Last, cardiolipin synthase catalyzes the synthesis of cardiolipin by transferring a phosphatidyl group from a second CDP-diacylglycerol to PG. It requires a divalent metal cation cofactor.

Proteins
Glycerol-3-phosphate dehydrogenase [NAD(+)], cytoplasmic (GPD1, Q5EA88); Glycerol-3-phosphate dehydrogenase [NAD(+)], cytoplasmic (GPD1, Q2HJE6); Phosphatidate cytidylyltransferase 2 (CDS2, A0JNC1); CDP-diacylglycerol--glycerol-3-phosphate 3-phosphatidyltransferase, mitochondrial (PGS1, Q2KJ28); Glycerol-3-phosphate acyltransferase; 1-Acyl-sn-glycerol-3-phosphate acyltransferase epsilon; Phosphatidylglycerophosphatase and protein-tyrosine phosphatase 1; Cardiolipin synthase

Genes in the diagram
GPAM, AGPAT4, PTPMT1, CRLS1

Metabolites
Anteisotridecanoyl-CoA; CDP-DG(18:2(9Z,11Z)/i-15:0); CDP-DG(a-13:0/i-13:0); Coenzyme A; Cytidine monophosphate; Cytidine triphosphate; Dihydroxyacetone phosphate; Glycerol 3-phosphate; Hydrogen Ion; Isotridecanoyl-CoA; LysoPA(a-13:0/0:0); NAD; NADH; PA(a-13:0/i-13:0); PG(16:0/16:0); PGP(a-13:0/i-13:0); Phosphate; Pyrophosphate; Water

Reactions among these elements
1. Dihydroxyacetone phosphate + NADH => Glycerol 3-phosphate + NAD; enzyme: Glycerol-3-phosphate dehydrogenase [NAD(+)], cytoplasmic (GPD1)
2. Anteisotridecanoyl-CoA + Glycerol 3-phosphate => Coenzyme A + LysoPA(a-13:0/0:0); enzyme: Glycerol-3-phosphate acyltransferase
3. LysoPA(a-13:0/0:0) + Isotridecanoyl-CoA => PA(a-13:0/i-13:0) + Coenzyme A; enzyme: 1-Acyl-sn-glycerol-3-phosphate acyltransferase epsilon
4. Cytidine triphosphate + PA(a-13:0/i-13:0) => Pyrophosphate + CDP-DG(a-13:0/i-13:0); enzyme: Phosphatidate cytidylyltransferase 2
5. CDP-DG(a-13:0/i-13:0) + Glycerol 3-phosphate => PGP(a-13:0/i-13:0) + Cytidine monophosphate; enzyme: CDP-diacylglycerol--glycerol-3-phosphate 3-phosphatidyltransferase, mitochondrial